SRR9275470.asm1 (Gibbons-Lab/2021_microbiome_course_data): genome-scale metabolic model of an organism or community that the file does not name
File SRR9275470.asm1.xml.gz in the GitHub repository Gibbons-Lab/2021_microbiome_course_data.
Description: This model was built with CarveMe version 1.5.1

The model has 2060 reactions, 1300 metabolites and 526 genes. Metabolites by compartment: cytosol 870, extracellular space 219, periplasm 211.
The model file names no subsystems; reactions are grouped by the subsystem or pathway that their identifiers have in BiGG, VMH, KEGG or MetaCyc, so a group may be only a fragment of its pathway.

Subsystems (reactions, genes):
- Exchange and demand reactions: 218, 0
- Transport, Inner Membrane: 194, 91
- Transport: 155, 105
- Alternate Carbon Metabolism: 102, 74
- Cofactor and Prosthetic Group Biosynthesis: 88, 67
- Glycerophospholipid metabolism: 87, 8
- Nucleotide Salvage Pathway: 83, 44
- PHAs Metabolism: 75, 1
- Transport, Outer Membrane Porin: 74, 1
- Fatty Acid Metabolism: 64, 12
- Cell Envelope Biosynthesis: 46, 22
- Transport, extracellular: 43, 28
- Reactions with no subsystem: 42, 26
- Amino Acid Metabolism: 41, 24
- Inorganic Ion Transport and Metabolism: 34, 34
- Membrane Lipid Metabolism: 33, 4
- Arginine and proline metabolism: 29, 20
- Purine and Pyrimidine Biosynthesis: 29, 32
- Methionine Metabolism: 28, 19
- Glycolysis / Gluconeogenesis: 24, 26
- Tyrosine, Tryptophan, and Phenylalanine Metabolism: 21, 23
- Valine, leucine, and isoleucine metabolism: 18, 16
- Threonine and Lysine Metabolism: 17, 21
- Cofactor and Prosthetic Group Metabolism: 16, 15
- Histidine metabolism: 15, 13
- Oxidative Phosphorylation: 14, 18
- Amino acids and related molecules: 14, 10
- Pentose phosphate pathway: 14, 12
- Transport, Outer Membrane: 13, 0
- Cysteine Metabolism: 13, 12
- Butanoate metabolism: 13, 8
- Pyruvate metabolism: 13, 14
- Citric Acid Cycle: 13, 15
- Starch and sucrose metabolism: 13, 11
- Folate Metabolism: 13, 13
- Glycine and Serine Metabolism: 12, 15
- Nucleotide Metabolism: 12, 13
- ATP-driven transport: 12, 14
- Purine metabolism: 11, 10
- Murein Recycling: 10, 9
- Glycine, serine and threonine metabolism: 9, 8
- Carbohydrates and related molecules: 8, 5
- Polyprenyl Metabolism: 8, 3
- Metabolite Repair: 8, 1
- Alanine and Aspartate Metabolism: 7, 12
- Secondary transporters: 7, 4
- Fatty acid activation: 7, 6
- Lipid Metabolism: 7, 3
- Glutamate metabolism: 7, 12
- Nucleotides and nucleic acids: 7, 3
- Pyrimidine metabolism: 6, 4
- Vitamins and Cofactor Biosynthesis: 6, 1
- Fructose and mannose metabolism: 5, 3
- Redox Metabolism: 5, 5
- Folate biosynthesis: 5, 3
- Central Metabolism: 4, 3
- Transport, ABC system: 4, 9
- Lysine metabolism: 4, 4
- Thiamine metabolism: 4, 2
- Methylglyoxal Metabolism: 4, 9
- Aromatic Compound degradation: 4, 1
- Glyoxylate and dicarboxylate metabolism: 4, 4
- Glyoxylate Metabolism: 4, 3
- Fatty acid synthesis: 4, 1
- Iron uptake and metabolism: 4, 1
- Xylan Metabolism: 4, 2
- Anaplerotic Reactions: 4, 5
- Alanine, aspartate and glutamate metabolism: 3, 2
- Pentose and glucuronate interconversions: 3, 2
- Amino acid metabolism: Valine, Leucine and Isoleucine biosynthesis: 3, 3
- Lysine biosynthesis: 3, 2
- Nucleotides: 3, 1
- Purine metabolism (De novo): 3, 4
- Nicotinate and nicotinamide metabolism: 3, 2
- Transport of unknown mechanism: 3, 0
- Fatty Acid Degradation: 3, 7
- Transport, solvent extrusion: 3, 2
- Phosphate and sulfur: 3, 0
- PEP-dependent transporter: 3, 2
- Galactose metabolism: 3, 2
- Nitrogen metabolism: 3, 3
- Carbohydrate Metabolism: 3, 1
- Murein Biosynthesis: 3, 4
- Valine, leucine and isoleucine degradation: 3, 1
- Cell Wall/Membrane/Envelope Metabolism: 3, 2
- Selenoamino acid metabolism: 2, 2
- Stickland Reaction: 2, 2
- Glycerolipid metabolism: 2, 7
- Tryptophan metabolism: 2, 5
- Phenylalanine, tyrosine and tryptophan biosynthesis: 2, 2
- Alternate Carbon and Nitrogen source, D Amino acids Metabolism: 2, 0
- One carbon pool by folate: 2, 1
- Pyrimidine catabolism: 2, 2
- Alternate Carbon, Ascorbate and Aldarate Metabolism: 2, 1
- NAD Metabolism: 2, 2
- Cholesterol metabolism: 2, 2
- Lysine degradation: 2, 0
- Glucan Metabolism: 2, 2
- Terpenoid backbone biosynthesis: 2, 1
- Sulfur metabolism: 2, 0
- Channel-type facilitator: 2, 1
- Biomass and maintenance functions: 2, 1
- Vitamin B6 metabolism: 2, 1
- TCA cycle: 2, 3
- Phosphonate and phosphate metabolism: 2, 1
- Inorganic polyphosphates metabolism: 2, 1
- Aminosugar metabolism: 2, 2
- 1 2 Propanediol Catabolism: 1, 0
- Pantothenate and CoA biosynthesis: 1, 0
- Urea cycle and metabolism of amino groups: 1, 1
- Aromatic Acid Breakdown: 1, 1
- Aminosugars metabolism: 1, 1
- Riboflavin metabolism: 1, 1
- Alternate Carbon, Butanediol Metabolism: 1, 1
- Pyruvate Met: 1, 1
- aminophosphonate metabolism: 1, 0
- Coenzymes and prosthetic groups: 1, 1
- Amino acid metabolism: Cysteine and Methionine metabolism: 1, 1
- IMP Biosynthesis: 1, 2
- beta-Alanine metabolism: 1, 1
- Cofactor and Prosthetic Group Biosynthesis, Pantothenate and CoA Biosynthesis: 1, 1
- Alternate Carbon and Nitrogen source, Dipeptide Metabolism: 1, 1
- Alternate Carbon and Nitrogen source, Amines and Polyamines Metabolism: 1, 0
- Cell Envelope Biosynthesis, Cellulose Metabolism: 1, 1
- Other Amino Acid Metabolism: 1, 2
- Carbon metabolism: 1, 0
- Alternate Carbon and Nitrogen source, Ectoine Metabolism: 1, 1
- Methionine Salvage: 1, 0
- Membrane bioenergetics: 1, 0
- Energy Production and Conversion: 1, 1
- Glutathione metabolism: 1, 1
- Phenylacetyl-CoA pathway: 1, 1
- Sulfite metabolism: 1, 0
- Citrate cycle (TCA cycle): 1, 1
- Lipids: 1, 1
- Fatty acid elongation: 1, 1
- L-alpha-aminoadipic acid (L-AAA) biosynthesis: 1, 0
- Laminarine Metabolism: 1, 2
- Alternate Carbon: 1, 1
- Other: 1, 0
- Nitrite metabolism: 1, 1
- ORN transport: 1, 1
- Aromatic Compounds Degradation, Phenylacetyl CoA Catabolom: 1, 0
- Pyruvate metabolism/TCA Reactions: 1, 1
- Calvin cycle/Pentose phosphate pathway: 1, 1
- Propanoate metabolism: 1, 2
- Translation: 1, 2
- Raffinose Metabolism: 1, 1
- Alternate Carbon source: 1, 1
- Oxidoreduction of electron transfer metabolites: 1, 1
- Thiamin Biosynthesis: 1, 1
- Peptidoglycan Metabolism: 1, 1
- Aromatic Compounds Degradation, Toluene Pathway: 1, 0

Biomass reaction Biomass reaction: 0.000223 10-Formyltetrahydrofolate + 0.513689 L-Alanine + 0.000223 S-Adenosyl-L-methionine + 0.295792 L-Arginine + 0.241055 L-Asparagine + 0.241055 L-Aspartate + 54.1248 ATP + 0.005205 Calcium + 0.005205 Chloride + 0.000576 Coenzyme A + 0.0001 Co2+ + 0.133508 CTP + 0.000709 Copper + 0.09158 L-Cysteine + 0.026166 DATP + 0.027017 DCTP + 0.027017 DGTP + 0.026166 DTTP + 0.000223 Flavin adenine dinucleotide oxidized + 0.006715 Fe2+ + 0.007808 Iron (Fe3+) + 0.26316 L-Glutamine + 0.26316 L-Glutamate + 0.612638 Glycine + 0.215096 GTP + 48.6015 H2O + 0.094738 L-Histidine + 0.290529 L-Isoleucine + 0.195193 Potassium + 0.450531 L-Leucine + 0.343161 L-Lysine + 0.153686 L-Methionine + 0.008675 Magnesium + 0.000223 5,10-Methylenetetrahydrofolate + 0.000691 Manganese + 0.0001 Menaquinol 8 + 0.001831 Nicotinamide adenine dinucleotide + 0.000447 Nicotinamide adenine dinucleotide phosphate + 0.185265 L-Phenylalanine + 0.221055 L-Proline + 0.000223 Pyridoxal 5'-phosphate + 0.000223 Riboflavin C17H20N4O6 + 0.215792 L-Serine + 0.004338 Sulfate + 0.000223 5,6,7,8-Tetrahydrofolate + 0.000223 Thiamine diphosphate + 0.253687 L-Threonine + 0.056843 L-Tryptophan + 0.137896 L-Tyrosine + 0.1 Undecaprenyl-diphospho-N-acetylmuramoyl-(N-acetylglucosamine)-L-ala-D-glu-meso-2,6-diaminopimeloyl-D-ala-D-ala + 0.144104 UTP + 0.423162 L-Valine + 0.000341 Zinc => 53.95 ADP + 53.95 H+ + 53.9457 Phosphate + 0.773903 Diphosphate